Cardiolipin Biosynthesis CL(a-13:0/a-25:0/i-19:0/i-17:0) (SMP0045179, PW046083)

Organism: Homo sapiens
Category: Disease

Description
Cardiolipin (CL) is an important component of the inner mitochondrial membrane where it constitutes about 20% of the total lipid composition. It is essential for the optimal function of numerous enzymes that are involved in mitochondrial energy metabolism. (Wikipedia) Cardiolipin biosynthesis occurs mainly in the mitochondria, but there also exists an alternative synthesis route for CDP-diacylglycerol that takes place in the endoplasmic reticulum. This second route may supplement this pathway. All membrane-localized enzymes are coloured dark green in the image. First, dihydroxyacetone phosphate (or glycerone phosphate) from glycolysis is used by the cytosolic enzyme glycerol-3-phosphate dehydrogenase [NAD(+)] to synthesize sn-glycerol 3-phosphate. Second, the mitochondrial outer membrane enzyme glycerol-3-phosphate acyltransferase esterifies an acyl-group to the sn-1 position of sn-glycerol 3-phosphate to form 1-acyl-sn-glycerol 3-phosphate (lysophosphatidic acid or LPA). Third, the enzyme 1-acyl-sn-glycerol-3-phosphate acyltransferase converts LPA into phosphatidic acid (PA or 1,2-diacyl-sn-glycerol 3-phosphate) by esterifying an acyl-group to the sn-2 position of the glycerol backbone. PA is then transferred to the inner mitochondrial membrane to continue cardiolipin synthesis. Fourth, magnesium-dependent phosphatidate cytidylyltransferase catalyzes the conversion of PA into CDP-diacylglycerol. Fifth, CDP-diacylglycerol--glycerol-3-phosphate 3-phosphatidyltransferase synthesizes phosphatidylglycerophosphate (PGP). Sixth, phosphatidylglycerophosphatase and protein-tyrosine phosphatase dephosphorylates PGP to form phosphatidylglycerol (PG). Last, cardiolipin synthase catalyzes the synthesis of cardiolipin by transferring a phosphatidyl group from a second CDP-diacylglycerol to PG. It requires a divalent metal cation cofactor. Newly synthesized cardiolipins undergo remodeling, a process carried out by the enzyme tafazzin. A mutated tafazzin gene disrupts this post-synthetic remodeling and causes Barth syndrome (BTHS), an X-linked human disease (PMID: 16973164). BTHS patients seem to lack acyl specificity and consequently, many potential cardiolipin species can exist (PMID: 16226238).

Reactions and transport
1. NADH + Dihydroxyacetone phosphate + Hydrogen Ion => NAD + Glycerol 3-phosphate; catalyst: Glycerol-3-phosphate dehydrogenase [NAD(+)], cytoplasmic (GPD1)
2. Anteisotridecanoyl-CoA + Glycerol 3-phosphate => Coenzyme A + LPA(a-13:0/0:0); catalyst: Glycerol-3-phosphate acyltransferase 1, mitochondrial (GPAM)
3. Anteisopentacosanoyl-CoA + LPA(a-13:0/0:0) => Coenzyme A + PA(a-13:0/a-25:0); catalyst: 1-acyl-sn-glycerol-3-phosphate acyltransferase epsilon (AGPAT5)
4. Cytidine triphosphate + PA(a-13:0/a-25:0) => CDP-DG(a-13:0/a-25:0) + Pyrophosphate; catalyst: Phosphatidate cytidylyltransferase 2 (CDS2); EC 2.7.7.41
5. CDP-DG(a-13:0/a-25:0) + Glycerol 3-phosphate => PGP(a-13:0/a-25:0) + Cytidine monophosphate; catalyst: CDP-diacylglycerol--glycerol-3-phosphate 3-phosphatidyltransferase, mitochondrial (PGS1); EC 2.7.8.5
6. PGP(a-13:0/a-25:0) + Water => PG(a-13:0/a-25:0) + Phosphate; catalyst: Phosphatidylglycerophosphatase and protein-tyrosine phosphatase 1 (PTPMT1)
7. PG(a-13:0/a-25:0) + CDP-DG(i-19:0/i-17:0) => Cytidine monophosphate + CL(a-13:0/a-25:0/i-19:0/i-17:0); catalyst: Cardiolipin synthase (CRLS1)

Linked pathways
Glycolysis via Dihydroxyacetone phosphate

Proteins
Phosphatidate cytidylyltransferase 2 (CDS2, O95674); Cardiolipin synthase (CRLS1, Q9UJA2); CDP-diacylglycerol--glycerol-3-phosphate 3-phosphatidyltransferase, mitochondrial (PGS1, Q32NB8); Glycerol-3-phosphate acyltransferase 1, mitochondrial (GPAM, Q9HCL2); Glycerol-3-phosphate dehydrogenase [NAD(+)], cytoplasmic (GPD1, P21695); Phosphatidylglycerophosphatase and protein-tyrosine phosphatase 1 (PTPMT1, Q8WUK0); 1-acyl-sn-glycerol-3-phosphate acyltransferase epsilon (AGPAT5, Q9NUQ2)

Metabolites
Anteisopentacosanoyl-CoA; Anteisotridecanoyl-CoA; CDP-DG(a-13:0/a-25:0); CDP-DG(i-19:0/i-17:0); CL(a-13:0/a-25:0/i-19:0/i-17:0); Coenzyme A; Cytidine monophosphate; Cytidine triphosphate; Dihydroxyacetone phosphate; Glycerol 3-phosphate; Hydrogen Ion; LPA(a-13:0/0:0); NAD; NADH; PA(a-13:0/a-25:0); PG(a-13:0/a-25:0); PGP(a-13:0/a-25:0); Phosphate; Pyrophosphate; Water

References
PMID 16678169, PMID 21173190, PMID 22409430, PMID 18238778, PMID 16460752, PMID 24549054, PMID 7772607, PMID 14702039, PMID 17974005